A KEGG organism pathway
Organism: Klebsiella sp. M5al (Prokaryotes > Bacteria > Enterobacteria > Klebsiella)
The steps and any description are KEGG's general ones. This genome's genes are matched to them by orthology.

[Interactions and regulation (reference wiring, genes placed by orthology)]
BWI76_20650 [ptsI] activates BWI76_20645 [ptsH]/BWI76_24870 [ptsH] by phosphorylation.
BWI76_20645 [ptsH]/BWI76_24870 [ptsH] activates the complex of BWI76_20655 [crr] + BWI76_11130 [ptsG], BWI76_08220 [nagE], the complex of BWI76_16295 [malX] + BWI76_20655 [crr], BWI76_07315 [scrA], BWI76_07290 [bglF]/BWI76_19555 [bglF], the complex of BWI76_22290 [ascF] + BWI76_20655 [crr], the complex of BWI76_02965 [treB] + BWI76_20655 [crr], the complex of BWI76_27715 [murP] + BWI76_20655 [crr], the complex of BWI76_04045 [celB] group (BWI76_04045 [celB], BWI76_11730 [celB], BWI76_14945 [celB], BWI76_22395 [celB], BWI76_22405 [celB], BWI76_23350 [celB], BWI76_27750 [celB]) + BWI76_01520 [celA] group (BWI76_01520 [celA], BWI76_02945 [celA], BWI76_11725 [celA], BWI76_12655 [celA], BWI76_22400 [celA], BWI76_27745 [celA]) + BWI76_01515 [celC] group (BWI76_01515 [celC], BWI76_11735 [celC], BWI76_22410 [celC], BWI76_27755 [celC]), BWI76_17585 [cmtB]/BWI76_27160 [mtlA], the complex of BWI76_17900 [manZ] + BWI76_17895 [manY] + BWI76_00515 [manXa]/BWI76_17890 [manX], the complex of BWI76_01725 [sorM] + BWI76_01730 [sorA] + BWI76_01735 [sorB] + BWI76_01740 [sorF], the complex of srlE + BWI76_22225 [srlB] + srlA, the complex of BWI76_24885 [gatB] + BWI76_14905 [gatC]/BWI76_24890 [gatC] + BWI76_24880 [gatA], the complex of BWI76_00540 [ulaA] group (BWI76_00540 [ulaA], BWI76_02620 [ulaA], BWI76_09715 [ulaA], BWI76_14760 [ulaA], BWI76_20255 [ulaA]) + BWI76_00555 [ulaC] group (BWI76_00555 [ulaC], BWI76_02630 [ulaC], BWI76_14770 [ulaC], BWI76_20265 [ulaC]) + BWI76_00535 [ulaB] group (BWI76_00535 [ulaB], BWI76_02625 [ulaB], BWI76_09720 [ulaB], BWI76_14765 [ulaB], BWI76_20260 [ulaB]) and the complex of BWI76_03970 [gfrD] + BWI76_00500 [gfrC]/BWI76_03965 [gfrC] + BWI76_03960 [gfrB] + BWI76_03955 [gfrA] by phosphorylation.
The complex of BWI76_20655 [crr] + BWI76_11130 [ptsG] is linked to D-Glucose 6-phosphate (relation type not given).
The complex of BWI76_17900 [manZ] + BWI76_17895 [manY] + BWI76_00515 [manXa]/BWI76_17890 [manX] is linked to D-Mannose 6-phosphate (relation type not given).
BWI76_08220 [nagE] is linked to N-Acetyl-D-glucosamine 6-phosphate (relation type not given).
The complex of BWI76_16295 [malX] + BWI76_20655 [crr] is linked to Maltose 6'-phosphate/D-Glucose 6-phosphate (relation type not given).
The complex of BWI76_03970 [gfrD] + BWI76_00500 [gfrC]/BWI76_03965 [gfrC] + BWI76_03960 [gfrB] + BWI76_03955 [gfrA] is linked to Fructoselysine 6-phosphate/Glucoselysine-6-phosphate (relation type not given).
The complex of BWI76_01725 [sorM] + BWI76_01730 [sorA] + BWI76_01735 [sorB] + BWI76_01740 [sorF] is linked to Sorbose 1-phosphate (relation type not given).
BWI76_07290 [bglF]/BWI76_19555 [bglF] is linked to Arbutin 6-phosphate/Salicin 6-phosphate (relation type not given).
BWI76_07315 [scrA] is linked to Sucrose 6-phosphate (relation type not given).
The complex of BWI76_22290 [ascF] + BWI76_20655 [crr] is linked to Arbutin 6-phosphate/Salicin 6-phosphate/6-Phospho-beta-D-glucosyl-(1,4)-D-glucose (relation type not given).
The complex of BWI76_27715 [murP] + BWI76_20655 [crr] is linked to N-Acetylmuramic acid 6-phosphate (relation type not given).
The complex of BWI76_02965 [treB] + BWI76_20655 [crr] is linked to alpha,alpha'-Trehalose 6-phosphate (relation type not given).
The complex of BWI76_24885 [gatB] + BWI76_14905 [gatC]/BWI76_24890 [gatC] + BWI76_24880 [gatA] is linked to Galactitol 1-phosphate (relation type not given).
The complex of srlE + BWI76_22225 [srlB] + srlA is linked to Sorbitol 6-phosphate (relation type not given).
BWI76_17585 [cmtB]/BWI76_27160 [mtlA] is linked to D-Mannitol 1-phosphate (relation type not given).
The complex of BWI76_00540 [ulaA] group + BWI76_00555 [ulaC] group + BWI76_00535 [ulaB] group is linked to L-Ascorbate 6-phosphate (relation type not given).
The complex of BWI76_04045 [celB] group + BWI76_01520 [celA] group + BWI76_01515 [celC] group is linked to N,N'-Diacetylchitobiose 6'-phosphate/6-Phospho-beta-D-glucosyl-(1,4)-D-glucose (relation type not given).
BWI76_20650 [ptsI] activates BWI76_19735 [fruB]/BWI76_20645 [ptsH]/BWI76_24870 [ptsH] by phosphorylation.
BWI76_19735 [fruB]/BWI76_20645 [ptsH]/BWI76_24870 [ptsH] activates BWI76_19725 [fruA] group (BWI76_19725 [fruA], BWI76_24865 [fruA], BWI76_27570 [fruA], BWI76_27575 [fruAb], BWI76_27580 [fruB]) by phosphorylation.
D-Glucose is linked to the complex of BWI76_20655 [crr] + BWI76_11130 [ptsG] (relation type not given).
D-Mannose is linked to the complex of BWI76_17900 [manZ] + BWI76_17895 [manY] + BWI76_00515 [manXa]/BWI76_17890 [manX] (relation type not given).
BWI76_19730 [fruK] is linked to beta-D-Fructose 1,6-bisphosphate (relation type not given).
N-Acetyl-D-glucosamine is linked to BWI76_08220 [nagE] (relation type not given).
Maltose/D-Glucose is linked to the complex of BWI76_16295 [malX] + BWI76_20655 [crr] (relation type not given).
Sorbose is linked to the complex of BWI76_01725 [sorM] + BWI76_01730 [sorA] + BWI76_01735 [sorB] + BWI76_01740 [sorF] (relation type not given).
Fructoselysine/Glucoselysine is linked to the complex of BWI76_03970 [gfrD] + BWI76_00500 [gfrC]/BWI76_03965 [gfrC] + BWI76_03960 [gfrB] + BWI76_03955 [gfrA] (relation type not given).
BWI76_23270 [ptsP] activates BWI76_25285 [ptsO] by phosphorylation.
BWI76_25285 [ptsO] activates BWI76_25275 [ptsN] by phosphorylation.
Sucrose is linked to BWI76_07315 [scrA] (relation type not given).
Arbutin/Salicin is linked to BWI76_07290 [bglF]/BWI76_19555 [bglF] (relation type not given).
Arbutin/Salicin/Cellobiose is linked to the complex of BWI76_22290 [ascF] + BWI76_20655 [crr] (relation type not given).
Nitrogen is linked to BWI76_25275 [ptsN] (relation type not given).
alpha,alpha-Trehalose is linked to the complex of BWI76_02965 [treB] + BWI76_20655 [crr] (relation type not given).
N-Acetylmuramate is linked to the complex of BWI76_27715 [murP] + BWI76_20655 [crr] (relation type not given).
D-Sorbitol is linked to the complex of srlE + BWI76_22225 [srlB] + srlA (relation type not given).
Galactitol is linked to the complex of BWI76_24885 [gatB] + BWI76_14905 [gatC]/BWI76_24890 [gatC] + BWI76_24880 [gatA] (relation type not given).
Mannitol is linked to BWI76_17585 [cmtB]/BWI76_27160 [mtlA] (relation type not given).
Ascorbate is linked to the complex of BWI76_00540 [ulaA] group + BWI76_00555 [ulaC] group + BWI76_00535 [ulaB] group (relation type not given).
Cellobiose/Chitobiose is linked to the complex of BWI76_04045 [celB] group + BWI76_01520 [celA] group + BWI76_01515 [celC] group (relation type not given).

[Genes]
BWI76_00500: fructoselysine/glucoselysine PTS system EIIC component [K19508]
BWI76_00515: PTS fructose transporter subunit IIA [K02793; EC 2.7.1.191]
BWI76_00535: PTS lactose transporter subunit IIB [K02822; EC 2.7.1.194]
BWI76_00540: ascorbate PTS system EIIC component [K03475]
BWI76_00555: PTS fructose transporter subunit IIA [K02821; EC 2.7.1.194]
BWI76_01515: PTS lactose/cellobiose transporter subunit IIA [K02759; EC 2.7.1.196, 2.7.1.205]
BWI76_01520: PTS sugar transporter subunit IIB [K02760; EC 2.7.1.196, 2.7.1.205]
BWI76_01725: sorbose PTS system EIID component [K02815]
BWI76_01730: sorbose PTS system EIIC component [K02814]
BWI76_01735: PTS fructose transporter subunit IIB [K02813; EC 2.7.1.206]
BWI76_01740: PTS sorbose transporter subunit IIA [K02812; EC 2.7.1.206]
BWI76_02620: ascorbate PTS system EIIC component [K03475]
BWI76_02625: PTS L-ascorbate transporter subunit IIB [K02822; EC 2.7.1.194]
BWI76_02630: PTS ascorbate-specific transporter subunit IIA [K02821; EC 2.7.1.194]
BWI76_02945: PTS sugar transporter subunit IIB [K02760; EC 2.7.1.196, 2.7.1.205]
BWI76_02965: PTS trehalose transporter subunit IIBC [K02819; EC 2.7.1.201]
BWI76_03955: fructoselysine/glucoselysine PTS system EIIA component [K19506; EC 2.7.1.-]
BWI76_03960: fructoselysine/glucoselysine PTS system EIIB component [K19507; EC 2.7.1.-]
BWI76_03965: fructoselysine/glucoselysine PTS system EIIC component [K19508]
BWI76_03970: fructoselysine/glucoselysine PTS system EIID component [K19509]
BWI76_04045: cellobiose PTS system EIIC component [K02761]
BWI76_07290: beta-glucoside PTS system EIICBA component [K02757; EC 2.7.1.-]
BWI76_07315: PTS sucrose transporter subunit IIBC [K02810; EC 2.7.1.211]
BWI76_08220: PTS N-acetyl glucosamine transporter subunit IIABC [K02804; EC 2.7.1.193]
BWI76_09715: ascorbate PTS system EIIC component [K03475]
BWI76_09720: PTS ascorbate transporter subunit IIB [K02822; EC 2.7.1.194]
BWI76_11130: PTS glucose transporter subunit IIBC [K02779; EC 2.7.1.199]
BWI76_11725: PTS sugar transporter subunit IIB [K02760; EC 2.7.1.196, 2.7.1.205]
BWI76_11730: cellobiose PTS system EIIC component [K02761]
BWI76_11735: PTS N N'-diacetylchitobiose transporter subunit IIA [K02759; EC 2.7.1.196, 2.7.1.205]
BWI76_12655: PTS cellobiose transporter subunit IIB [K02760; EC 2.7.1.196, 2.7.1.205]
BWI76_14760: ascorbate PTS system EIIC component [K03475]
BWI76_14765: PTS ascorbate transporter subunit IIB [K02822; EC 2.7.1.194]
BWI76_14770: PTS sugar transporter subunit IIA [K02821; EC 2.7.1.194]
BWI76_14905: galactitol PTS system EIIC component [K02775]
BWI76_14945: cellobiose PTS system EIIC component [K02761]
BWI76_16295: PTS sugar transporter subunit IIBC [K02791; EC 2.7.1.199, 2.7.1.208]
BWI76_17585: PTS sugar transporter subunit IIA [K02798; EC 2.7.1.197]
BWI76_17890: PTS mannose transporter subunit EIIAB [K02794; EC 2.7.1.191]
BWI76_17895: mannose PTS system EIIC component [K02795]
BWI76_17900: mannose PTS system EIID component [K02796]
BWI76_18690: PTS glucose transporter subunit IIBC [K02750; EC 2.7.1.208, 2.7.1.-]
BWI76_19555: beta-glucoside PTS system EIICBA component [K02757; EC 2.7.1.-]
BWI76_19725: PTS fructose transporter subunit EIIBC [K02770; EC 2.7.1.202]
BWI76_19730: 1-phosphofructokinase [K00882; EC 2.7.1.56]
BWI76_19735: bifunctional PTS fructose transporter subunit IIA/HPr protein [K11183; EC 2.7.1.202]
BWI76_20255: ascorbate PTS system EIIC component [K03475]
BWI76_20260: PTS mannitol transporter subunit IIB [K02822; EC 2.7.1.194]
BWI76_20265: PTS ascorbate transporter subunit IIA [K02821; EC 2.7.1.194]
BWI76_20645: phosphocarrier protein HPr [K02784]
BWI76_20650: phosphoenolpyruvate--protein phosphotransferase [K08483; EC 2.7.3.9]
BWI76_20655: sugar PTS system EIIA component [K02777; EC 2.7.1.-]
srlA (BWI76_22215): PTS glucitol/sorbitol transporter subunit IIC [K02783]
srlE (BWI76_22220): PTS glucitol/sorbitol transporter subunit IIB [K02782; EC 2.7.1.198]
BWI76_22225: PTS glucitol/sorbitol transporter subunit IIA [K02781; EC 2.7.1.198]
BWI76_22290: beta-glucoside (arbutin/salicin/cellobiose) PTS system EIICB component [K02753; EC 2.7.1.-]
BWI76_22395: cellobiose PTS system EIIC component [K02761]
BWI76_22400: PTS sugar transporter subunit IIB [K02760; EC 2.7.1.196, 2.7.1.205]
BWI76_22405: cellobiose PTS system EIIC component [K02761]
BWI76_22410: PTS lactose/cellobiose transporter subunit IIA [K02759; EC 2.7.1.196, 2.7.1.205]
BWI76_23270: phosphoenolpyruvate--protein phosphotransferase PtsP [K08484; EC 2.7.3.9]
BWI76_23350: cellobiose PTS system EIIC component [K02761]
BWI76_24865: PTS fructose transporter subunit IIC [K02770; EC 2.7.1.202]
BWI76_24870: phosphocarrier protein HPr [K02784]
BWI76_24880: PTS galactitol transporter subunit IIA [K02773; EC 2.7.1.200]
BWI76_24885: PTS galactitol transporter subunit IIB [K02774; EC 2.7.1.200]
BWI76_24890: galactitol PTS system EIIC component [K02775]
BWI76_25275: nitrogen PTS system EIIA component [K02806; EC 2.7.1.-]
BWI76_25285: phosphocarrier protein NPr [K08485]
BWI76_27160: PTS mannitol transporter subunit IICBA [K02800; EC 2.7.1.197]
BWI76_27535: PTS glucose transporter subunit IIBC [K02750; EC 2.7.1.208, 2.7.1.-]
BWI76_27570: PTS fructose transporter subunit IIC [K02770; EC 2.7.1.202]
BWI76_27575: PTS fructose transporter subunit IIB [K02769; EC 2.7.1.202]
BWI76_27580: PTS fructose transporter subunit IIA [K02768; EC 2.7.1.202]
BWI76_27715: PTS N-acetylmuramic acid transporter subunits IIBC [K11192; EC 2.7.1.192]
BWI76_27745: PTS sugar transporter subunit IIB [K02760; EC 2.7.1.196, 2.7.1.205]
BWI76_27750: cellobiose PTS system EIIC component [K02761]
BWI76_27755: PTS lactose/cellobiose transporter subunit IIA [K02759; EC 2.7.1.196, 2.7.1.205]
BWI76_27885: PTS alpha-glucoside transporter subunit IICB [K02750; EC 2.7.1.208, 2.7.1.-]

[Compounds on the reference map, across all species]
Pyruvate; D-Glucose; Ascorbate; Phosphoenolpyruvate; Sucrose; D-Glucose 6-phosphate; D-Fructose; D-Galactose; N-Acetyl-D-glucosamine; D-Mannose; Cellobiose; Maltose; Lactose; D-Mannose 6-phosphate; D-Glucosamine; D-Glucosamine 6-phosphate; D-Fructose 1,6-bisphosphate; N-Acetyl-D-glucosamine 6-phosphate; Mannitol; D-Mannitol 1-phosphate; alpha,alpha'-Trehalose 6-phosphate; Nitrogen; D-Sorbitol; alpha,alpha-Trehalose; D-Fructose 1-phosphate; Sorbitol 6-phosphate; D-Galactose 6-phosphate; N-Acetyl-D-galactosamine; Salicin; Sorbose; Chitobiose; Galactitol; D-Glucoside; D-Galactosamine; N-Acetylmuramate; Sorbose 1-phosphate; Maltose 6'-phosphate; 2-Amino-2-deoxy-D-gluconate; 6-Phospho-beta-D-glucosyl-(1,4)-D-glucose; Lactose 6'-phosphate; Arbutin; Arbutin 6-phosphate; Salicin 6-phosphate; Galactitol 1-phosphate; N-Acetyl-D-galactosamine 6-phosphate; D-Galactosamine 6-phosphate; 2-O-(alpha-D-Mannosyl)-D-glycerate; L-Ascorbate 6-phosphate; Fructoselysine; Fructoselysine 6-phosphate; Sucrose 6-phosphate; N-Acetylmuramic acid 6-phosphate; 2-O-(6-Phospho-alpha-mannosyl)-D-glycerate; D-Glucosaminate-6-phosphate; Glucoselysine; Glucoselysine-6-phosphate; N,N'-Diacetylchitobiose 6'-phosphate

Name of this pathway: Phosphotransferase system (PTS) - Klebsiella sp. M5al
KEGG pathway klm02060
Class: Environmental Information Processing > Membrane transport

The phosphoenolpyruvate (PEP)-dependent phosphotransferase system (PTS) is a major mechanism used by bacteria for uptake of carbohydrates, particularly hexoses, hexitols, and disaccharides, where the source of energy is from PEP. The PTS consists of two general components, enzyme I (EI) and histidine phosphocarrier protein (HPr), and of membrane-bound sugar specific permeases (enzymes II). Each enzyme II (EII) complex consists of one or two hydrophobic integral membrane domains (domains C and D) and two hydrophilic domains (domains A and B). EII complexes may exist as distinct proteins or as a single multidomain protein. The PTS catalyzes the uptake of carbohydrates and their conversion into their respective phosphoesters during transport. There are four successive phosphoryl transfers in the PTS. Initial autophosphorylation of EI, using PEP as a substrate, is followed by transfer of the phosphoryl group from EI to HPr. EIIA catalyzes the self-phosphoryl transfer from HPr after which the phosphoryl group is transferred to histidine or cysteine residues of EIIB. The sugar is transported through the membrane-bound EIIC and is phosphorylated by the appropriate sugar-specific EIIB.

[Related pathways]
Fructose and mannose metabolism
